A KEGG organism pathway
Organism: Sphingomonas lutea (Prokaryotes > Bacteria > Alphaproteobacteria > Sphingomonas)
Projected from a reference pathway through KEGG orthologs, so not all of it need apply to this organism.
Only part of this genome's gene assignments is listed here. (part 4 of 6)

## Reaction sequence 51
(9) L-Homocysteine <=> L-Methionine. 5-Methyltetrahydrofolate + L-Homocysteine <=> Tetrahydrofolate + L-Methionine (R00946, EC 2.1.1.13). Catalysed by 5-methyltetrahydrofolate--homocysteine methyltransferase: metH (H9L13_11760), H9L13_11765.

## Reaction sequence 52 (genes listed for only part of it)
(1) L-Tryptophan <=> L-Formylkynurenine. L-Tryptophan + Oxygen <=> L-Formylkynurenine (R00678, EC 1.13.11.11). Catalysed by tryptophan 2,3-dioxygenase: H9L13_01805.
(2) L-Formylkynurenine <=> L-Kynurenine. Reaction R01959.
(3) L-Kynurenine <=> 3-Hydroxy-L-kynurenine. Reaction R01960.
(4) 3-Hydroxy-L-kynurenine <=> 3-Hydroxyanthranilate. 3-Hydroxy-L-kynurenine + H2O <=> 3-Hydroxyanthranilate + L-Alanine (R02668, EC 3.7.1.3). Catalysed by kynureninase: kynU (H9L13_10605).
(5) 3-Hydroxyanthranilate <=> 2-Amino-3-carboxymuconate semialdehyde. Reaction R02665.
(6) 2-Amino-3-carboxymuconate semialdehyde <=> Quinolinate. Quinolinate + H2O <=> 2-Amino-3-carboxymuconate semialdehyde (R04293). Non-enzymatic.
(7) Quinolinate <=> Nicotinate D-ribonucleotide. Nicotinate D-ribonucleotide + Diphosphate + CO2 <=> Quinolinate + 5-Phospho-alpha-D-ribose 1-diphosphate (R03348, EC 2.4.2.19). Catalysed by nicotinate-nucleotide pyrophosphorylase (carboxylating): nadC (H9L13_05460).
(8) Nicotinate D-ribonucleotide <=> Deamino-NAD+. ATP + Nicotinate D-ribonucleotide <=> Diphosphate + Deamino-NAD+ (R03005, EC 2.7.7.18). Catalysed by nicotinate-nucleotide adenylyltransferase: H9L13_03830.
(9) Deamino-NAD+ <=> NAD+. ATP + Deamino-NAD+ + Ammonia <=> AMP + Diphosphate + NAD+ (R00189, EC 6.3.1.5). Catalysed by NAD+ synthase: H9L13_01710.

## Reaction sequence 53 (genes listed for only part of it)
(1) Oxaloacetate + Propanoyl-CoA <=> 2-Methylcitrate. Reaction R00931.
(2) 2-Methylcitrate <=> 2-Methyl-trans-aconitate. Reaction R11263.
(3) 2-Methyl-trans-aconitate <=> (Z)-But-2-ene-1,2,3-tricarboxylate. Reaction R11264.
(4) (Z)-But-2-ene-1,2,3-tricarboxylate <=> (2S,3R)-3-Hydroxybutane-1,2,3-tricarboxylate. (2S,3R)-3-Hydroxybutane-1,2,3-tricarboxylate <=> (Z)-But-2-ene-1,2,3-tricarboxylate + H2O (R04425, EC 4.2.1.99). Catalysed by aconitate hydratase A / 2-methylisocitrate dehydratase: acnA.
(5) (2S,3R)-3-Hydroxybutane-1,2,3-tricarboxylate <=> Succinate. (2S,3R)-3-Hydroxybutane-1,2,3-tricarboxylate <=> Pyruvate + Succinate (R00409, EC 4.1.3.30). Catalysed by isocitrate/methylisocitrate lyase: aceA.
(6) Succinate <=> Fumarate. Reaction R02164 (H9L13_04870, H9L13_11895, sdhC, sdhD), as in step 8 of reaction sequence 2.
(7) Fumarate <=> (S)-Malate. Reaction R01082 (fumC), as in step 9 of reaction sequence 2.
(8) (S)-Malate <=> Oxaloacetate. Reaction R00342 (mdh), as in step 10 of reaction sequence 2.

## Reaction sequence 54 (genes listed for only part of it)
(1) AMP <=> IMP. Reaction R00181.
(2) IMP <=> Inosine. IMP + H2O <=> Inosine + Orthophosphate (R01126, EC 3.1.3.5). Catalysed by 5'/3'-nucleotidase: surE (H9L13_06565).
(3) From the substrate of step 1: AMP <=> Adenosine. AMP + H2O <=> Adenosine + Orthophosphate (R00183, EC 3.1.3.5). Catalysed by 5'/3'-nucleotidase: surE.
(4) Adenosine <=> Inosine. Adenosine + H2O <=> Inosine + Ammonia (R01560, EC 3.5.4.4). Catalysed by purine-nucleoside/S-methyl-5'-thioadenosine phosphorylase / adenosine deaminase: pgeF (H9L13_00175).
(5) Inosine <=> Hypoxanthine. Inosine + Orthophosphate <=> Hypoxanthine + alpha-D-Ribose 1-phosphate (R01863, EC 2.4.2.1). Catalysed by purine-nucleoside/S-methyl-5'-thioadenosine phosphorylase / adenosine deaminase: pgeF.
(6) Hypoxanthine <=> Xanthine. Reaction R01768 or R01769.
(7) Xanthine <=> Urate. Reaction R02103 or R02107.

## Reaction sequence 55 (genes listed for only part of it)
(1) Tetrahydrofolate <=> 5,10-Methylenetetrahydrofolate. 5,10-Methylenetetrahydrofolate + Glycine + H2O <=> Tetrahydrofolate + L-Serine (R00945, EC 2.1.2.1). Catalysed by glycine hydroxymethyltransferase: H9L13_09140.
(2) 5,10-Methylenetetrahydrofolate <=> 5,10-Methenyltetrahydrofolate. 5,10-Methylenetetrahydrofolate + NADP+ <=> 5,10-Methenyltetrahydrofolate + NADPH (R01220, EC 1.5.1.5). Catalysed by methylenetetrahydrofolate dehydrogenase (NADP+) / methenyltetrahydrofolate cyclohydrolase: folD (H9L13_00920).
(3) 5,10-Methenyltetrahydrofolate <=> 10-Formyltetrahydrofolate. 5,10-Methenyltetrahydrofolate + H2O <=> 10-Formyltetrahydrofolate + H+ (R01655, EC 3.5.4.9). Catalysed by methylenetetrahydrofolate dehydrogenase (NADP+) / methenyltetrahydrofolate cyclohydrolase: folD.
(4) 10-Formyltetrahydrofolate <=> Tetrahydrofolate. Reaction R00943.

## Reaction sequence 56 (genes listed for only part of it)
(1) Pantothenate <=> D-4'-Phosphopantothenate. ATP + Pantothenate <=> ADP + D-4'-Phosphopantothenate (R03018, EC 2.7.1.33). Catalysed by type III pantothenate kinase: H9L13_08735.
(2) D-4'-Phosphopantothenate <=> (R)-4'-Phosphopantothenoyl-L-cysteine. Reaction R04230 or R04231.
(3) (R)-4'-Phosphopantothenoyl-L-cysteine <=> Pantetheine 4'-phosphate. Reaction R03269.
(4) Pantetheine 4'-phosphate <=> Dephospho-CoA. ATP + Pantetheine 4'-phosphate <=> Diphosphate + Dephospho-CoA (R03035, EC 2.7.7.3). Catalysed by pantetheine-phosphate adenylyltransferase: coaD (H9L13_05675).
(5) Dephospho-CoA <=> CoA. ATP + Dephospho-CoA <=> ADP + CoA (R00130, EC 2.7.1.24). Catalysed by dephospho-CoA kinase: H9L13_01525.

## Reaction sequence 57
(1) Propanoyl-CoA <=> (S)-Methylmalonyl-CoA. ATP + Propanoyl-CoA + HCO3- <=> ADP + Orthophosphate + (S)-Methylmalonyl-CoA (R01859, EC 6.4.1.3). Catalysed by propionyl-CoA carboxylase beta subunit: H9L13_04535.
(2) (S)-Methylmalonyl-CoA <=> (R)-Methylmalonyl-CoA. (R)-Methylmalonyl-CoA <=> (S)-Methylmalonyl-CoA (R02765, EC 5.1.99.1). Catalysed by methylmalonyl-CoA/ethylmalonyl-CoA epimerase: mce (H9L13_04545).
(3) (R)-Methylmalonyl-CoA <=> Succinyl-CoA (R00833, EC 5.4.99.2). Catalysed by methylmalonyl-CoA mutase: scpA (H9L13_04550).

## Reaction sequence 58 (genes listed for only part of it)
(1) L-Arginine <=> N2-Succinyl-L-arginine. Succinyl-CoA + L-Arginine <=> CoA + N2-Succinyl-L-arginine (R00832, EC 2.3.1.109). Catalysed by arginine N-succinyltransferase: H9L13_05100.
(2) N2-Succinyl-L-arginine <=> N2-Succinyl-L-ornithine. N2-Succinyl-L-arginine + 2 H2O <=> N2-Succinyl-L-ornithine + CO2 + 2 Ammonia (R04189, EC 3.5.3.23). Catalysed by succinylarginine dihydrolase: H9L13_05095.
(3) N2-Succinyl-L-ornithine <=> N-Succinyl-L-glutamate 5-semialdehyde. Reaction R04217.
(4) N-Succinyl-L-glutamate 5-semialdehyde <=> N-Succinyl-L-glutamate. N-Succinyl-L-glutamate 5-semialdehyde + NAD+ + H2O <=> N-Succinyl-L-glutamate + NADH + H+ (R05049, EC 1.2.1.71). Catalysed by succinylglutamic semialdehyde dehydrogenase: astD (H9L13_10590).
(5) N-Succinyl-L-glutamate <=> L-Glutamate. Reaction R00411.

## Reaction sequence 59 (genes listed for only part of it)
(1) Glycine + NAD+ <=> ADP-5-ethyl-4-methylthiazole-2-carboxylate. Reaction R12026.
(2) ADP-5-ethyl-4-methylthiazole-2-carboxylate <=> 2-(2-Carboxy-4-methylthiazol-5-yl)ethyl phosphate. Reaction R10711.
(3) New starting compound: Aminoimidazole ribotide <=> 4-Amino-2-methyl-5-(phosphooxymethyl)pyrimidine. Aminoimidazole ribotide + S-Adenosyl-L-methionine <=> 4-Amino-2-methyl-5-(phosphooxymethyl)pyrimidine + 5'-Deoxyadenosine + L-Methionine + Formate + CO (R03472, EC 4.1.99.17). Catalysed by phosphomethylpyrimidine synthase: thiC (H9L13_01135).
(4) 4-Amino-2-methyl-5-(phosphooxymethyl)pyrimidine <=> 4-Amino-5-hydroxymethyl-2-methylpyrimidine diphosphate. ATP + 4-Amino-2-methyl-5-(phosphooxymethyl)pyrimidine <=> ADP + 4-Amino-5-hydroxymethyl-2-methylpyrimidine diphosphate (R04509, EC 2.7.4.7). Catalysed by hydroxymethylpyrimidine/phosphomethylpyrimidine kinase: thiD (H9L13_09310).
(5) 4-Amino-5-hydroxymethyl-2-methylpyrimidine diphosphate + 2-(2-Carboxy-4-methylthiazol-5-yl)ethyl phosphate <=> Thiamin monophosphate. 4-Amino-5-hydroxymethyl-2-methylpyrimidine diphosphate + 2-(2-Carboxy-4-methylthiazol-5-yl)ethyl phosphate <=> Thiamin monophosphate + Diphosphate + CO2 (R10712, EC 2.5.1.3). Catalysed by thiamine-phosphate pyrophosphorylase: H9L13_08855.
(6) Thiamin monophosphate <=> Thiamin diphosphate. Reaction R00617.

## Reaction sequence 60 (genes listed for only part of it)
(1) 5-(2-Hydroxyethyl)-4-methylthiazole <=> 4-Methyl-5-(2-phosphooxyethyl)thiazole. Reaction R04448.
(2) New starting compound: 4-Amino-5-hydroxymethyl-2-methylpyrimidine <=> 4-Amino-2-methyl-5-(phosphooxymethyl)pyrimidine. ATP + 4-Amino-5-hydroxymethyl-2-methylpyrimidine <=> ADP + 4-Amino-2-methyl-5-(phosphooxymethyl)pyrimidine (R03471, EC 2.7.1.49). Catalysed by hydroxymethylpyrimidine/phosphomethylpyrimidine kinase: thiD.
(3) 4-Amino-2-methyl-5-(phosphooxymethyl)pyrimidine <=> 4-Amino-5-hydroxymethyl-2-methylpyrimidine diphosphate. Reaction R04509 (thiD), as in step 4 of reaction sequence 59.
(4) 4-Amino-5-hydroxymethyl-2-methylpyrimidine diphosphate + 4-Methyl-5-(2-phosphooxyethyl)thiazole <=> Thiamin monophosphate. 4-Amino-5-hydroxymethyl-2-methylpyrimidine diphosphate + 4-Methyl-5-(2-phosphooxyethyl)thiazole <=> Diphosphate + Thiamin monophosphate (R03223, EC 2.5.1.3). Catalysed by thiamine-phosphate pyrophosphorylase: H9L13_08855.

## Reaction sequence 61 (genes listed for only part of it)
(1) 3-Phospho-D-glycerate <=> 3-Phosphonooxypyruvate. Reaction R01513.
(2) 3-Phosphonooxypyruvate <=> O-Phospho-L-serine. O-Phospho-L-serine + 2-Oxoglutarate <=> 3-Phosphonooxypyruvate + L-Glutamate (R04173, EC 2.6.1.52). Catalysed by phosphoserine aminotransferase: H9L13_12255.
(3) O-Phospho-L-serine <=> L-Serine. O-Phospho-L-serine + H2O <=> L-Serine + Orthophosphate (R00582, EC 3.1.3.3). Catalysed by phosphoserine phosphatase: serB (H9L13_06950).

## Reaction sequence 62 (genes listed for only part of it)
(1) Dimethylallyl diphosphate + Isopentenyl diphosphate <=> Geranyl diphosphate. Dimethylallyl diphosphate + Isopentenyl diphosphate <=> Diphosphate + Geranyl diphosphate (R01658, EC 2.5.1.1). Catalysed by farnesyl diphosphate synthase: H9L13_05670.
(2) Geranyl diphosphate + Isopentenyl diphosphate <=> trans,trans-Farnesyl diphosphate. Geranyl diphosphate + Isopentenyl diphosphate <=> Diphosphate + trans,trans-Farnesyl diphosphate (R02003, EC 2.5.1.10). Catalysed by farnesyl diphosphate synthase: H9L13_05670.
(3) trans,trans-Farnesyl diphosphate + Isopentenyl diphosphate <=> Geranylgeranyl diphosphate. Reaction R02061.

## Reaction sequence 63 (genes listed for only part of it)
(1) L-Methionine <=> S-Adenosyl-L-methionine. Orthophosphate + Diphosphate + S-Adenosyl-L-methionine <=> ATP + L-Methionine + H2O (R00177, EC 2.5.1.6). Catalysed by S-adenosylmethionine synthetase: H9L13_10750.
(2) S-Adenosyl-L-methionine <=> S-Adenosyl-L-homocysteine. Reaction R04858.
(3) S-Adenosyl-L-homocysteine <=> L-Homocysteine. S-Adenosyl-L-homocysteine + H2O <=> Adenosine + L-Homocysteine (R00192, EC 3.13.2.1). Catalysed by adenosylhomocysteinase: H9L13_07370.
(4) L-Serine + L-Homocysteine <=> L-Cystathionine. Reaction R01290.

## Reaction sequence 64 (genes listed for only part of it)
(1) Nitrate <=> Nitrite. Nitrite + Acceptor + H2O <=> Nitrate + Reduced acceptor (R00798, EC 1.7.99.-). Catalysed by nitrate reductase / nitrite oxidoreductase, alpha subunit: H9L13_09510; nitrate reductase / nitrite oxidoreductase, beta subunit: narH (H9L13_09505); nitrate reductase gamma subunit: narI (H9L13_09495). Alternatively: Nitrate + Hydroquinone <=> Nitrite + Quinone + H2O (R09497, EC 1.7.5.1). Catalysed by nitrate reductase / nitrite oxidoreductase, alpha subunit: H9L13_09510; nitrate reductase / nitrite oxidoreductase, beta subunit: narH; nitrate reductase gamma subunit: narI.
(2) Nitrite <=> Ammonia. Reaction R00787 or R05712.

## Reaction sequence 65 (genes listed for only part of it)
(1) GMP <=> Guanosine. GMP + H2O <=> Guanosine + Orthophosphate (R01227, EC 3.1.3.5). Catalysed by 5'/3'-nucleotidase: surE.
(2) Guanosine <=> Guanine. Guanosine + Orthophosphate <=> Guanine + alpha-D-Ribose 1-phosphate (R02147, EC 2.4.2.1). Catalysed by purine-nucleoside/S-methyl-5'-thioadenosine phosphorylase / adenosine deaminase: pgeF.
(3) Guanine <=> Xanthine. Reaction R01676.
(4) Xanthine <=> Urate. Reaction R02103 or R02107.

## Reaction sequence 66 (genes listed for only part of it)
(1) Lycopene <=> delta-Carotene. Reaction R06963.
(2) delta-Carotene <=> alpha-Carotene (R06962, EC 5.5.1.19). Catalysed by lycopene beta-cyclase: crtY.
(3) alpha-Carotene <=> Zeinoxanthin. alpha-Carotene + 2 Reduced ferredoxin + H+ + Oxygen <=> Zeinoxanthin + 2 Oxidized ferredoxin + H2O (R07530, EC 1.14.15.24). Catalysed by beta-carotene 3-hydroxylase: H9L13_06645.
(4) Zeinoxanthin <=> Lutein. Reaction R07531.

## Further reactions
* Delta7-Avenasterol <=> 5-Dehydroavenasterol. Delta7-Avenasterol + 2 Ferrocytochrome b5 + Oxygen + 2 H+ <=> 5-Dehydroavenasterol + 2 Ferricytochrome b5 + 2 H2O (R07486, EC 1.14.19.20). Catalysed by Delta7-sterol 5-desaturase: H9L13_06650.
* Episterol <=> 5-Dehydroepisterol. Episterol + 2 Ferrocytochrome b5 + Oxygen + 2 H+ <=> 5-Dehydroepisterol + 2 Ferricytochrome b5 + 2 H2O (R07491, EC 1.14.19.20). Catalysed by Delta7-sterol 5-desaturase: H9L13_06650.
* Lathosterol <=> 7-Dehydrocholesterol. Lathosterol + 2 Ferrocytochrome b5 + Oxygen + 2 H+ <=> 7-Dehydrocholesterol + 2 Ferricytochrome b5 + 2 H2O (R07215, EC 1.14.19.20). Catalysed by Delta7-sterol 5-desaturase: H9L13_06650.
* 3-Oxo-OPC8-CoA <=> OPC6-CoA. OPC6-CoA + Acetyl-CoA <=> CoA + 3-Oxo-OPC8-CoA (R07891, EC 2.3.1.16). Catalysed by acetyl-CoA acyltransferase: H9L13_09995.
* 3-Oxo-OPC6-CoA <=> OPC4-CoA. OPC4-CoA + Acetyl-CoA <=> CoA + 3-Oxo-OPC6-CoA (R07895, EC 2.3.1.16). Catalysed by acetyl-CoA acyltransferase: H9L13_09995.
* 3-Oxo-OPC4-CoA <=> (+)-7-Isojasmonic acid CoA. (+)-7-Isojasmonic acid CoA + Acetyl-CoA <=> CoA + 3-Oxo-OPC4-CoA (R07899, EC 2.3.1.16). Catalysed by acetyl-CoA acyltransferase: H9L13_09995.
* Acetoacetyl-CoA <=> (R)-3-Hydroxybutanoyl-CoA. (R)-3-Hydroxybutanoyl-CoA + NADP+ <=> Acetoacetyl-CoA + NADPH + H+ (R01977, EC 1.1.1.36). Catalysed by acetoacetyl-CoA reductase: phbB (H9L13_00205).
* (2S)-Ethylmalonyl-CoA <=> (2R)-Ethylmalonyl-CoA (R09979, EC 5.1.99.1). Catalysed by methylmalonyl-CoA/ethylmalonyl-CoA epimerase: mce.
* 5'-Methylthioadenosine <=> S-Methyl-5-thio-D-ribose 1-phosphate. 5'-Methylthioadenosine + Orthophosphate <=> Adenine + S-Methyl-5-thio-D-ribose 1-phosphate (R01402, EC 2.4.2.28). Catalysed by purine-nucleoside/S-methyl-5'-thioadenosine phosphorylase / adenosine deaminase: pgeF.
* 4-Methylthio-2-oxobutanoic acid <=> L-Methionine. 4-Methylthio-2-oxobutanoic acid + L-Glutamate <=> L-Methionine + 2-Oxoglutarate (R07396, EC 2.6.1.57). Catalysed by aromatic-amino-acid transaminase: H9L13_10095.
* 5-Oxopentanoate <=> Glutarate. 5-Oxopentanoate + NAD+ + H2O <=> Glutarate + NADH + H+ (R02401, EC 1.2.1.20). Catalysed by succinate-semialdehyde dehydrogenase / glutarate-semialdehyde dehydrogenase: H9L13_03520.
* Glutaryl-CoA <=> Crotonoyl-CoA. Glutaryl-CoA + Electron-transferring flavoprotein <=> Crotonoyl-CoA + Reduced electron-transferring flavoprotein + CO2 (R02488, EC 1.3.8.6). Catalysed by glutaryl-CoA dehydrogenase: H9L13_08080.
* 1,4-Dihydroxy-2-naphthoyl-CoA <=> 1,4-Dihydroxy-2-naphthoate. 1,4-Dihydroxy-2-naphthoyl-CoA + H2O <=> 1,4-Dihydroxy-2-naphthoate + CoA (R07262, EC 3.1.2.28). Catalysed by 1,4-dihydroxy-2-naphthoyl-CoA hydrolase: H9L13_05220.
* Hydrogenobyrinate a,c diamide <=> Cob(II)yrinate a,c diamide. Hydrogenobyrinate a,c diamide + Cobalt ion + ATP + H2O <=> Cob(II)yrinate a,c diamide + Orthophosphate + ADP + H+ (R05227, EC 6.6.1.2). Catalysed by cobaltochelatase CobS: cobS (H9L13_00435); cobaltochelatase CobT: cobT (H9L13_00430).
* 2-Phosphoglycolate <=> Glycolate. 2-Phosphoglycolate + H2O <=> Glycolate + Orthophosphate (R01334, EC 3.1.3.18). Catalysed by phosphoglycolate phosphatase: H9L13_12430.
* 1-Deoxy-D-xylulose 5-phosphate + Iminoglycine + Thiocarboxy-[sulfur-carrier protein] <=> 2-[(2R,5Z)-2-Carboxy-4-methylthiazol-5(2H)-ylidene]ethyl phosphate. 1-Deoxy-D-xylulose 5-phosphate + Iminoglycine + Thiocarboxy-[sulfur-carrier protein] <=> 2-[(2R,5Z)-2-Carboxy-4-methylthiazol-5(2H)-ylidene]ethyl phosphate + Sulfur-carrier protein + 2 H2O (R10247, EC 2.8.1.10). Catalysed by thiazole synthase: H9L13_03500.
* Demethylmenaquinol <=> Menaquinol. Demethylmenaquinol + S-Adenosyl-L-methionine <=> Menaquinol + S-Adenosyl-L-homocysteine (R09736, EC 2.1.1.163). Catalysed by demethylmenaquinone methyltransferase / 2-methoxy-6-polyprenyl-1,4-benzoquinol methylase: H9L13_09060.
* Cob(II)yrinate a,c diamide <=> Adenosyl cobyrinate a,c diamide. 2 ATP + 2 Cob(II)yrinate a,c diamide + [Reduced NADPH---hemoprotein reductase] <=> 2 Triphosphate + 2 Adenosyl cobyrinate a,c diamide + [Oxidized NADPH---hemoprotein reductase] (R12184, EC 2.5.1.17). Catalysed by cob(I)alamin adenosyltransferase: H9L13_00900.
* Phenylacetyl-CoA <=> 2-(1,2-Epoxy-1,2-dihydrophenyl)acetyl-CoA. Phenylacetyl-CoA + Oxygen + NADPH + H+ <=> 2-(1,2-Epoxy-1,2-dihydrophenyl)acetyl-CoA + H2O + NADP+ (R09838, EC 1.14.13.149). Catalysed by ring-1,2-phenylacetyl-CoA epoxidase subunit PaaA: paaA (H9L13_10115); ring-1,2-phenylacetyl-CoA epoxidase subunit PaaB: paaB (H9L13_10110); ring-1,2-phenylacetyl-CoA epoxidase subunit PaaD: paaJ (H9L13_02220).
* 2-(1,2-Epoxy-1,2-dihydrophenyl)acetyl-CoA <=> 2-Oxepin-2(3H)-ylideneacetyl-CoA (R09837, EC 5.3.3.18). Catalysed by 2-(1,2-epoxy-1,2-dihydrophenyl)acetyl-CoA isomerase: H9L13_10125.
* 2-Oxepin-2(3H)-ylideneacetyl-CoA <=> 3-Oxo-5,6-dehydrosuberyl-CoA semialdehyde. 2-Oxepin-2(3H)-ylideneacetyl-CoA + H2O <=> 3-Oxo-5,6-dehydrosuberyl-CoA semialdehyde (R09836, EC 3.3.2.12). Catalysed by oxepin-CoA hydrolase / 3-oxo-5,6-dehydrosuberyl-CoA semialdehyde dehydrogenase: paaZ (H9L13_10145).
* 3-Oxo-5,6-dehydrosuberyl-CoA semialdehyde <=> 3-Oxo-5,6-dehydrosuberyl-CoA. 3-Oxo-5,6-dehydrosuberyl-CoA semialdehyde + NADP+ + H2O <=> 3-Oxo-5,6-dehydrosuberyl-CoA + NADPH + H+ (R09820, EC 1.2.1.91). Catalysed by oxepin-CoA hydrolase / 3-oxo-5,6-dehydrosuberyl-CoA semialdehyde dehydrogenase: paaZ.
* 3-Oxo-5,6-dehydrosuberyl-CoA <=> 5-Carboxy-2-pentenoyl-CoA. 3-Oxo-5,6-dehydrosuberyl-CoA + CoA <=> 5-Carboxy-2-pentenoyl-CoA + Acetyl-CoA (R09839, EC 2.3.1.223). Catalysed by 2-(1,2-epoxy-1,2-dihydrophenyl)acetyl-CoA isomerase: H9L13_10125.
* 3-Oxoadipyl-CoA <=> Succinyl-CoA. Succinyl-CoA + Acetyl-CoA <=> CoA + 3-Oxoadipyl-CoA (R00829, EC 2.3.1.16). Catalysed by acetyl-CoA acyltransferase: H9L13_09995.
* Coproporphyrin III <=> Fe-coproporphyrin III. Fe-coproporphyrin III + 2 H+ <=> Coproporphyrin III + Fe2+ (R11329, EC 4.99.1.9). Catalysed by protoporphyrin/coproporphyrin ferrochelatase: H9L13_00200.
* Glycine <=> 5-Aminolevulinate. Succinyl-CoA + Glycine <=> 5-Aminolevulinate + CoA + CO2 (R00830, EC 2.3.1.37). Catalysed by 5-aminolevulinate synthase: hemA (H9L13_09130).
* Indoleglycerol phosphate <=> Indole. Indoleglycerol phosphate <=> Indole + D-Glyceraldehyde 3-phosphate (R02340, EC 4.2.1.20). Catalysed by tryptophan synthase beta chain: trpB (H9L13_04280).
* Shikimate <=> Shikimate 3-phosphate. ATP + Shikimate <=> ADP + Shikimate 3-phosphate (R02412, EC 2.7.1.71). Catalysed by shikimate kinase: H9L13_05255.
* Acetate <=> Acetyl-CoA. ATP + Acetate + CoA <=> AMP + Diphosphate + Acetyl-CoA (R00235, EC 6.2.1.1). Catalysed by acetyl-CoA synthetase: acs (H9L13_04410).
* D-Glucose 1-phosphate <=> UDP-glucose. UTP + D-Glucose 1-phosphate <=> Diphosphate + UDP-glucose (R00289, EC 2.7.7.9). Catalysed by UTP--glucose-1-phosphate uridylyltransferase: H9L13_00875.
* 5,10-Methylenetetrahydrofolate <=> 5-Methyltetrahydrofolate. 5-Methyltetrahydrofolate + NAD+ <=> 5,10-Methylenetetrahydrofolate + NADH + H+ (R07168, EC 1.5.1.54). Catalysed by methylenetetrahydrofolate reductase (NADH): metF (H9L13_11770).
* 2-Oxo-3-hydroxy-4-phosphobutanoate <=> O-Phospho-4-hydroxy-L-threonine. O-Phospho-4-hydroxy-L-threonine + 2-Oxoglutarate <=> 2-Oxo-3-hydroxy-4-phosphobutanoate + L-Glutamate (R05085, EC 2.6.1.52). Catalysed by phosphoserine aminotransferase: H9L13_12255.
* 3-Amino-2-oxopropyl phosphate <=> Pyridoxine phosphate. 3-Amino-2-oxopropyl phosphate + 1-Deoxy-D-xylulose 5-phosphate <=> Pyridoxine phosphate + Orthophosphate + 2 H2O (R05838, EC 2.6.99.2). Catalysed by pyridoxine 5-phosphate synthase: H9L13_02690.
* Pyridoxine phosphate <=> Pyridoxal phosphate. Pyridoxine phosphate + Oxygen <=> Hydrogen peroxide + Pyridoxal phosphate (R00278, EC 1.4.3.5). Catalysed by pyridoxamine 5'-phosphate oxidase: pdxH (H9L13_12315).
* L-Threonine <=> 2-Oxobutanoate. L-Threonine <=> 2-Oxobutanoate + Ammonia (R00996, EC 4.3.1.19). Catalysed by threonine dehydratase: H9L13_07865.
* Ammonia <=> L-Glutamine. ATP + L-Glutamate + Ammonia <=> ADP + Orthophosphate + L-Glutamine (R00253, EC 6.3.1.2). Catalysed by glutamine synthetase: glnA (H9L13_09915).
* N-(5-Phospho-D-ribosyl)anthranilate <=> 1-(2-Carboxyphenylamino)-1-deoxy-D-ribulose 5-phosphate (R03509, EC 5.3.1.24). Catalysed by indole-3-glycerol phosphate synthase / phosphoribosylanthranilate isomerase: trpCF (H9L13_04275).
* 1-(2-Carboxyphenylamino)-1-deoxy-D-ribulose 5-phosphate <=> Indoleglycerol phosphate. 1-(2-Carboxyphenylamino)-1-deoxy-D-ribulose 5-phosphate <=> Indoleglycerol phosphate + CO2 + H2O (R03508, EC 4.1.1.48). Catalysed by indole-3-glycerol phosphate synthase / phosphoribosylanthranilate isomerase: trpCF.
* Indoleglycerol phosphate <=> L-Tryptophan. L-Serine + Indoleglycerol phosphate <=> L-Tryptophan + D-Glyceraldehyde 3-phosphate + H2O (R02722, EC 4.2.1.20). Catalysed by tryptophan synthase beta chain: trpB.
* (2R)-3-Sulfolactate <=> 3-Sulfopyruvate. (2R)-3-Sulfolactate + NAD+ <=> 3-Sulfopyruvate + NADH + H+ (R07136, EC 1.1.1.37). Catalysed by malate dehydrogenase: mdh.
* Iminoaspartate <=> Quinolinate. Quinolinate + 2 H2O + Orthophosphate <=> Iminoaspartate + Glycerone phosphate (R04292, EC 2.5.1.72). Catalysed by quinolinate synthase: nadA (H9L13_03620).
* 3-Oxopropanoate <=> Acetyl-CoA. 3-Oxopropanoate + CoA + NAD+ <=> Acetyl-CoA + CO2 + NADH + H+ (R00705, EC 1.2.1.18, 1.2.1.27). Catalysed by malonate-semialdehyde dehydrogenase (acetylating) / methylmalonate-semialdehyde dehydrogenase: H9L13_10645.
* 3-Oxopropanoate <=> Acetyl-CoA. 3-Oxopropanoate + CoA + NADP+ <=> Acetyl-CoA + CO2 + NADPH + H+ (R00706, EC 1.2.1.18). Catalysed by malonate-semialdehyde dehydrogenase (acetylating) / methylmalonate-semialdehyde dehydrogenase: H9L13_10645.
* O-Phospho-L-homoserine <=> L-Threonine. O-Phospho-L-homoserine + H2O <=> L-Threonine + Orthophosphate (R01466, EC 4.2.3.1). Catalysed by threonine synthase: H9L13_11215.
* Palmitoyl-CoA <=> 3-Dehydrosphinganine. Palmitoyl-CoA + L-Serine <=> 3-Dehydrosphinganine + CoA + CO2 (R01281, EC 2.3.1.50). Catalysed by serine palmitoyltransferase: H9L13_04200.
* Acetoacetate <=> (R)-3-Hydroxybutanoate. (R)-3-Hydroxybutanoate + NAD+ <=> Acetoacetate + NADH + H+ (R01361, EC 1.1.1.30). Catalysed by 3-hydroxybutyrate dehydrogenase: H9L13_11035.
* UDP-glucose <=> Amylose. UDP-glucose + Amylose <=> UDP + Amylose (R00292, EC 2.4.1.11). Catalysed by glycogen synthase: H9L13_10920.
* L-Serine <=> Pyruvate. L-Serine <=> Pyruvate + Ammonia (R00220, EC 4.3.1.19). Catalysed by threonine dehydratase: H9L13_07865.
* L-Histidine <=> Hercynine. L-Histidine + 3 S-Adenosyl-L-methionine + H+ <=> Hercynine + 3 S-Adenosyl-L-homocysteine (R01169, EC 2.1.1.44). Catalysed by L-histidine Nalpha-methyltransferase: egtD (H9L13_00910).
* GlcNAc-pyrophosphoryldecaprenol + dTDP-L-rhamnose <=> Rhamnosyl-N-acetyl-glucosaminyl-decaprenyl diphosphate. dTDP-L-rhamnose + GlcNAc-pyrophosphoryldecaprenol <=> dTDP + Rhamnosyl-N-acetyl-glucosaminyl-decaprenyl diphosphate (R12077, EC 2.4.1.289). Catalysed by N-acetylglucosaminyl-diphospho-decaprenol L-rhamnosyltransferase: H9L13_10960.
* GDP-mannose <=> GDP-4-dehydro-6-deoxy-D-mannose. GDP-mannose <=> GDP-4-dehydro-6-deoxy-D-mannose + H2O (R00888, EC 4.2.1.47). Catalysed by GDPmannose 4,6-dehydratase: gmd (H9L13_06510), H9L13_06540.
* 1D-myo-Inositol 3-phosphate <=> myo-Inositol. 1D-myo-Inositol 3-phosphate + H2O <=> myo-Inositol + Orthophosphate (R01187, EC 3.1.3.25). Catalysed by myo-inositol-1(or 4)-monophosphatase: H9L13_08835.
* N-Acetylputrescine <=> N4-Acetylaminobutanal. N-Acetylputrescine + H2O + Oxygen <=> N4-Acetylaminobutanal + Ammonia + Hydrogen peroxide (R04025, EC 1.4.3.4). Catalysed by monoamine oxidase: H9L13_05335.
* (S)-1-Pyrroline-5-carboxylate <=> L-Proline. L-Proline + NADP+ <=> (S)-1-Pyrroline-5-carboxylate + NADPH + H+ (R01251, EC 1.5.1.2). Catalysed by pyrroline-5-carboxylate reductase: H9L13_09575.
* (S)-Malate <=> Pyruvate + CO2. (S)-Malate + NADP+ <=> Pyruvate + CO2 + NADPH + H+ (R00216, EC 1.1.1.40). Catalysed by malate dehydrogenase (oxaloacetate-decarboxylating)(NADP+): H9L13_00710.
* Sulfate <=> Adenylyl sulfate. ATP + Sulfate <=> Diphosphate + Adenylyl sulfate (R00529, EC 2.7.7.4). Catalysed by bifunctional enzyme CysN/CysC: cysN (H9L13_01110); sulfate adenylyltransferase subunit 2: cysD (H9L13_01115).
* Adenylyl sulfate <=> 3'-Phosphoadenylyl sulfate. ATP + Adenylyl sulfate <=> ADP + 3'-Phosphoadenylyl sulfate (R00509, EC 2.7.1.25). Catalysed by bifunctional enzyme CysN/CysC: cysN.
* D-Galactose <=> alpha-D-Galactose (R10619, EC 5.1.3.3). Catalysed by aldose 1-epimerase: H9L13_02830.
* 1-Acyl-sn-glycerol 3-phosphate <=> Phosphatidate. Phosphatidate + CoA <=> 1-Acyl-sn-glycerol 3-phosphate + Acyl-CoA (R02241, EC 2.3.1.51). Catalysed by 1-acyl-sn-glycerol-3-phosphate acyltransferase: H9L13_01640.
* (S)-1-Pyrroline-5-carboxylate <=> L-Proline. L-Proline + NAD+ <=> (S)-1-Pyrroline-5-carboxylate + NADH + H+ (R01248, EC 1.5.1.2). Catalysed by pyrroline-5-carboxylate reductase: H9L13_09575.
* 3-(Methylthio)propanoyl-CoA <=> 3-(Methylthio)acryloyl-CoA. 3-(Methylthio)propanoyl-CoA + Acceptor <=> 3-(Methylthio)acryloyl-CoA + Reduced acceptor (R11130, EC 1.3.99.41). Catalysed by 3-(methylsulfanyl)propanoyl-CoA dehydrogenase: H9L13_05175.
* Canthaxanthin <=> Phoenicoxanthin. Canthaxanthin + 2 Reduced ferredoxin + H+ + Oxygen <=> Phoenicoxanthin + 2 Oxidized ferredoxin + H2O (R07568, EC 1.14.15.24). Catalysed by beta-carotene 3-hydroxylase: H9L13_06645.
* Phoenicoxanthin <=> Astaxanthin. Phoenicoxanthin + 2 Reduced ferredoxin + H+ + Oxygen <=> Astaxanthin + 2 Oxidized ferredoxin + H2O (R07572, EC 1.14.15.24). Catalysed by beta-carotene 3-hydroxylase: H9L13_06645.
* N-Acetylmuramic acid alpha-1-phosphate <=> UDP-N-acetylmuramate. N-Acetylmuramic acid alpha-1-phosphate + UTP <=> UDP-N-acetylmuramate + Diphosphate (R11025, EC 2.7.7.99). Catalysed by N-acetyl-alpha-D-muramate 1-phosphate uridylyltransferase: H9L13_07390.
* Phenylpyruvate <=> L-Phenylalanine. L-Phenylalanine + 2-Oxoglutarate <=> Phenylpyruvate + L-Glutamate (R00694, EC 2.6.1.57). Catalysed by aromatic-amino-acid transaminase: H9L13_10095.
* Succinate semialdehyde <=> Succinate. Succinate semialdehyde + NAD+ + H2O <=> Succinate + NADH + H+ (R00713, EC 1.2.1.16). Catalysed by succinate-semialdehyde dehydrogenase / glutarate-semialdehyde dehydrogenase: H9L13_03520.
* Succinate semialdehyde <=> Succinate. Succinate semialdehyde + NADP+ + H2O <=> Succinate + NADPH + H+ (R00714, EC 1.2.1.16, 1.2.1.79). Catalysed by succinate-semialdehyde dehydrogenase / glutarate-semialdehyde dehydrogenase: H9L13_03520.
* Prephenate <=> L-Arogenate. Oxaloacetate + L-Arogenate <=> L-Aspartate + Prephenate (R01731, EC 2.6.1.57). Catalysed by aromatic-amino-acid transaminase: H9L13_10095.

The pathway described above: Metabolic pathways - Sphingomonas lutea
KEGG pathway slut01100
